One subsystem of AGORA2 Bacillus thuringiensis serovar finitimus YBT 020, a genome-scale metabolic model of Bacillus thuringiensis serovar finitimus YBT 020, version 2.01: 8 reactions and 8 genes.

- 5-Aminosalicylic Acid (Mesalamine) + Acetyl-CoA → N-Acetyl-5-Aminosalicylic Acid + CoA in the cytosol. 5-aminosalicylic acid acetylation, encoded by 930170.3.3396_48.peg.
- O2 [extracellular space] + R788 (Fostamatinib) [extracellular space] → CO2 [extracellular space] + H+ [cytosol] + phosphate [cytosol] + R406 [extracellular space]. Glycerone Phosphate Phosphohydrolase (Fostamatinib), encoded by 930170.3.2959.peg or 930170.3.4260.peg.
- Chloramphenicol + H+ + NADPH ⇌ H2O + NADP+ + Nitrosochloramphenicol in the cytosol. Chloramphenicol Microbiota nitroreduction, encoded by 930170.3.2994.peg or 930170.3.3252.peg.
- Clonazepam + 3 H+ + 3 NADPH ⇌ 7-Aminoclonazepam + 2 H2O + 3 NADP+ in the cytosol. Clonazepam Microbiota nitroreduction, encoded by 930170.3.2994.peg or 930170.3.3252.peg.
- Gemcitabine + H2O + H+ → 2,2-Difluorodeoxyuridine + Ammonium in the cytosol. Cytidine Deaminase (Gemcitabine), encoded by 930170.3.1954.peg or 930170.3.4215.peg.
- 5-Fluorocytosine + H2O + H+ → 5-Fluorouracil + Ammonium in the cytosol. Cytosine Deaminase (5-Fluorocytosine), encoded by 930170.3.4407.peg.
- Acetyl-CoA + Isoniazid ⇌ N-Acetylisoniazid + CoA in the cytosol. 5-aminosalicylic acid acetylation, encoded by 930170.3.3396_48.peg.
- 3 H+ + 3 NADPH + Nitrazepam, Benzalin, Neozepam ⇌ 7-Amino Nitrozepam + 2 H2O + 3 NADP+ in the cytosol. Nitrazepam Microbiota nitroreduction, encoded by 930170.3.2994.peg or 930170.3.3252.peg.

Genes: 930170.3.3396_48.peg, 930170.3.2959.peg, 930170.3.4260.peg, 930170.3.2994.peg, 930170.3.3252.peg, 930170.3.1954.peg, 930170.3.4215.peg, 930170.3.4407.peg

Subsystem: Drug metabolism